Path2Models BMID000000141462: genome-scale metabolic model of Cellulophaga lytica (strain ATCC 23178 / DSM 7489 / JCM 8516 / NBRC 14961 / NCIMB 1423 / VKM B-1433 / Cy l20)
Generated automatically from KEGG and MetaCyc with the SuBliMinaL Toolbox for the Path2Models project (PMID 24180668). The file also holds 1850 placeholder transport steps without genes, one for each metabolite, which are not listed.

The model has 1805 reactions, 3639 metabolites and 1342 genes. Metabolites by compartment: intracellular 1803, extracellular 1803, biomass 33.
The model assigns no subsystems; reactions are grouped by the KEGG pathway of their KEGG reaction, so a group may be only a fragment of its pathway. Arrows are two-way because the pipeline did not curate directions.

Subsystems (reactions, genes):
- Reactions with no subsystem: 732, 497
- Purine metabolism: 81, 86
- Pyrimidine metabolism: 69, 66
- Arginine and proline metabolism: 49, 67
- Fatty acid biosynthesis: 45, 18
- Pyruvate metabolism: 41, 52
- Glycolysis / Gluconeogenesis: 40, 57
- Amino sugar and nucleotide sugar metabolism: 34, 59
- Cysteine and methionine metabolism: 33, 46
- Phenylalanine, tyrosine and tryptophan biosynthesis: 31, 39
- Glycine, serine and threonine metabolism: 30, 57
- Carbon fixation pathways in prokaryotes: 28, 50
- Alanine, aspartate and glutamate metabolism: 28, 57
- Porphyrin and chlorophyll metabolism: 28, 34
- One carbon pool by folate: 27, 25
- Folate biosynthesis: 27, 23
- Citrate cycle (TCA cycle): 26, 33
- Valine, leucine and isoleucine biosynthesis: 25, 23
- Valine, leucine and isoleucine degradation: 23, 27
- Fatty acid degradation: 22, 20
- Tryptophan metabolism: 22, 26
- Aminoacyl-tRNA biosynthesis: 22, 45
- Methane metabolism: 21, 35
- Glyoxylate and dicarboxylate metabolism: 21, 38
- Nicotinate and nicotinamide metabolism: 21, 18
- Pantothenate and CoA biosynthesis: 20, 26
- Histidine metabolism: 20, 32
- Carbon fixation in photosynthetic organisms: 19, 34
- Pentose phosphate pathway: 19, 33
- Phenylalanine metabolism: 19, 21
- Galactose metabolism: 18, 19
- Butanoate metabolism: 18, 29
- Lysine biosynthesis: 18, 26
- Glycerophospholipid metabolism: 18, 18
- Carotenoid biosynthesis: 18, 5
- Fructose and mannose metabolism: 17, 22
- Starch and sucrose metabolism: 17, 23
- Terpenoid backbone biosynthesis: 16, 18
- Ubiquinone and other terpenoid-quinone biosynthesis: 15, 16
- Glutathione metabolism: 15, 11
- Vitamin B6 metabolism: 15, 11
- Fatty acid elongation: 14, 7
- Nitrogen metabolism: 14, 32
- Peptidoglycan biosynthesis: 14, 20
- Biotin metabolism: 14, 14
- Benzoate degradation: 13, 14
- Tyrosine metabolism: 13, 18
- Sulfur metabolism: 12, 18
- Cyanoamino acid metabolism: 12, 13
- Lipopolysaccharide biosynthesis: 12, 19
- Riboflavin metabolism: 11, 12
- Propanoate metabolism: 10, 14
- Selenocompound metabolism: 10, 18
- Thiamine metabolism: 10, 14
- Pentose and glucuronate interconversions: 9, 19
- Biosynthesis of unsaturated fatty acids: 9, 12
- Lysine degradation: 9, 16
- alpha-Linolenic acid metabolism: 9, 5
- Aminobenzoate degradation: 9, 10
- Glycerolipid metabolism: 8, 12
- D-Glutamine and D-glutamate metabolism: 7, 23
- Chloroalkane and chloroalkene degradation: 6, 6
- Dioxin degradation: 6, 3
- Steroid degradation: 6, 2
- Taurine and hypotaurine metabolism: 5, 12
- C5-Branched dibasic acid metabolism: 5, 9
- Styrene degradation: 5, 8
- beta-Alanine metabolism: 4, 7
- Polyketide sugar unit biosynthesis: 4, 12
- Streptomycin biosynthesis: 4, 12
- Polycyclic aromatic hydrocarbon degradation: 4, 1
- Lipoic acid metabolism: 4, 2
- Xylene degradation: 4, 3
- Inositol phosphate metabolism: 3, 4
- Ascorbate and aldarate metabolism: 3, 10
- Synthesis and degradation of ketone bodies: 3, 5
- Glucosinolate biosynthesis: 3, 3
- Geraniol degradation: 3, 2
- Tropane, piperidine and pyridine alkaloid biosynthesis: 3, 5
- Chlorocyclohexane and chlorobenzene degradation: 3, 3
- Phosphonate and phosphinate metabolism: 3, 3
- Arachidonic acid metabolism: 3, 3
- Nitrotoluene degradation: 3, 2
- Sphingolipid metabolism: 3, 4
- Phenylpropanoid biosynthesis: 3, 2
- Novobiocin biosynthesis: 2, 5
- Isoquinoline alkaloid biosynthesis: 2, 3
- Caprolactam degradation: 2, 3
- D-Alanine metabolism: 2, 4
- Toluene degradation: 2, 3
- Ethylbenzene degradation: 2, 2
- Glycosphingolipid biosynthesis - ganglio series: 2, 2
- Glycosaminoglycan degradation: 2, 2
- Penicillin and cephalosporin biosynthesis: 2, 2
- Biosynthesis of siderophore group nonribosomal peptides: 1, 1
- Benzoxazinoid biosynthesis: 1, 3
- Biosynthesis of vancomycin group antibiotics: 1, 3
- Tetracycline biosynthesis: 1, 4
- Aflatoxin biosynthesis: 1, 4
- Linoleic acid metabolism: 1, 2
- Zeatin biosynthesis: 1, 1
- N-Glycan biosynthesis: 1, 1
- Biosynthesis of ansamycins: 1, 2
- Limonene and pinene degradation: 1, 3
- Sesquiterpenoid and triterpenoid biosynthesis: 1, 0
- Insect hormone biosynthesis: 1, 0
- Ether lipid metabolism: 1, 1
- Flavonoid biosynthesis: 1, 1
- Stilbenoid, diarylheptanoid and gingerol biosynthesis: 1, 1
- Drug metabolism - other enzymes: 1, 1
- Butirosin and neomycin biosynthesis: 1, 1
- Atrazine degradation: 1, 1
- Retinol metabolism: 1, 1
- Monoterpenoid biosynthesis: 1, 1

Biomass reaction BIOMASS_REACTION: glycine + L-tyrosine zwitterion + L-aspartate(1-) + L-lysinium(1+) + L-threonine zwitterion + L-isoleucine zwitterion + L-leucine zwitterion + L-valine zwitterion + L-argininium(1+) + L-asparagine zwitterion + glutamate(1-) + L-glutamine zwitterion + L-proline + L-histidine zwitterion + L-alanine zwitterion + L-serine + L-cysteine zwitterion + L-methionine zwitterion + L-phenylalanine + L-tryptophan zwitterion + AMP + GMP(3-) + CMP + UMP(2-) + dAMP + dGMP(2-) + dCMP(2-) + dTMP + glycogen + ATP => ADP + phosphate + biomass